One subsystem of 1316413.3 (emmamglass/PATHGENN), a genome-scale metabolic model of Streptococcus salivarius: 4 reactions and 7 genes.
The model file names no subsystems; reactions are grouped by the subsystem or pathway that their identifiers have in BiGG, VMH, KEGG or MetaCyc, so a group may be only a fragment of its pathway.
Gene identifiers with a prefix, such as achr:C2U31_11105, appear to be sequence matches in KEGG and can belong to other species.

reaction | equation | compartment | EC | gene rule | PMID
ATP:propanoate phosphotransferase | Propionate + ATP <=> Propionyl phosphate + ADP | cytosol | 2.7.2.1, 2.7.2.15 | achr:C2U31_11105 or strs:SSAL8618_09490 | -
PTAALT-RXN | Phosphate + Propionyl-CoA <=> CoA + Propionyl phosphate | cytosol | 2.3.1.-, 2.3.1.222, 2.3.1.8 | ssah:HSISS4_01367 | -
2-Hydroxybutyrate:NAD+ oxidoreductase | 2-Hydroxybutyrate + NAD <=> NADH + H+ + 2-Oxobutyrate | cytosol | 1.1.1.27 | ssah:HSISS4_00561 or ssr:SALIVB_0824 | -
2-Oxobutanoate formate lyase | 2-Oxobutyrate + CoA <=> Propionyl-CoA + Formate | cytosol | 2.3.1.-, 2.3.1.54 | stc:str1657 or ssah:HSISS4_01571 | -

Subsystem: Propanoate metabolism